A KEGG organism pathway
Organism: Bifidobacterium animalis subsp. lactis V9 (Prokaryotes > Bacteria > Actinomycetota > Bifidobacterium)
Genes are placed on KEGG's reference pathway by orthology. The organism may not use every step.

## Reactions
- L-Tyrosine => L-Tyrosyl-tRNA(Tyr). ATP + L-Tyrosine + tRNA(Tyr) <=> AMP + Diphosphate + L-Tyrosyl-tRNA(Tyr) (R02918, EC 6.1.1.1). Catalysed by tyrosyl-tRNA synthetase: BalV_0706.
- L-Alanine => L-Alanyl-tRNA. ATP + L-Alanine + tRNA(Ala) <=> AMP + Diphosphate + L-Alanyl-tRNA (R03038, EC 6.1.1.7). Catalysed by alanyl-tRNA synthetase: alaS (BalV_0904).
- L-Arginine => L-Arginyl-tRNA(Arg). ATP + L-Arginine + tRNA(Arg) <=> AMP + Diphosphate + L-Arginyl-tRNA(Arg) (R03646, EC 6.1.1.19). Catalysed by arginyl-tRNA synthetase: argS (BalV_1374).
- L-Asparaginyl-tRNA(Asn) => L-Aspartyl-tRNA(Asn). L-Asparaginyl-tRNA(Asn) + L-Glutamate + Orthophosphate + ADP <=> L-Aspartyl-tRNA(Asn) + L-Glutamine + ATP + H2O (R04212, EC 6.3.5.6). Catalysed by aspartyl-tRNA(Asn)/glutamyl-tRNA(Gln) amidotransferase subunit A: gatA (BalV_1428); aspartyl-tRNA(Asn)/glutamyl-tRNA(Gln) amidotransferase subunit B: gatB (BalV_1427); aspartyl-tRNA(Asn)/glutamyl-tRNA(Gln) amidotransferase subunit C: BalV_1429.
- L-Cysteine => L-Cysteinyl-tRNA(Cys). ATP + L-Cysteine + tRNA(Cys) <=> AMP + Diphosphate + L-Cysteinyl-tRNA(Cys) (R03650, EC 6.1.1.16). Catalysed by cysteinyl-tRNA synthetase: cysS (BalV_0265).
- Glutaminyl-tRNA => L-Glutamyl-tRNA(Gln). Glutaminyl-tRNA + L-Glutamate + Orthophosphate + ADP <=> L-Glutamyl-tRNA(Gln) + L-Glutamine + ATP + H2O (R03905, EC 6.3.5.7). Catalysed by aspartyl-tRNA(Asn)/glutamyl-tRNA(Gln) amidotransferase subunit A: gatA; aspartyl-tRNA(Asn)/glutamyl-tRNA(Gln) amidotransferase subunit B: gatB; aspartyl-tRNA(Asn)/glutamyl-tRNA(Gln) amidotransferase subunit C: BalV_1429.
- Glycine => Glycyl-tRNA(Gly). ATP + Glycine + tRNA(Gly) <=> AMP + Diphosphate + Glycyl-tRNA(Gly) (R03654, EC 6.1.1.14). Catalysed by glycyl-tRNA synthetase: BalV_1199.
- L-Histidine => L-Histidyl-tRNA(His). ATP + L-Histidine + tRNA(His) <=> AMP + Diphosphate + L-Histidyl-tRNA(His) (R03655, EC 6.1.1.21). Catalysed by histidyl-tRNA synthetase: hisS (BalV_0644).
- L-Isoleucine => L-Isoleucyl-tRNA(Ile). ATP + L-Isoleucine + tRNA(Ile) <=> AMP + Diphosphate + L-Isoleucyl-tRNA(Ile) (R03656, EC 6.1.1.5). Catalysed by isoleucyl-tRNA synthetase: ileS (BalV_1249).
- L-Leucine => L-Leucyl-tRNA. ATP + L-Leucine + tRNA(Leu) <=> AMP + Diphosphate + L-Leucyl-tRNA (R03657, EC 6.1.1.4). Catalysed by leucyl-tRNA synthetase: leuS (BalV_0728).
- L-Lysine => L-Lysyl-tRNA. ATP + L-Lysine + tRNA(Lys) <=> AMP + Diphosphate + L-Lysyl-tRNA (R03658, EC 6.1.1.6). Catalysed by lysyl-tRNA synthetase, class II: lysS (BalV_0419).
- L-Methionine => L-Methionyl-tRNA. ATP + L-Methionine + tRNA(Met) <=> AMP + Diphosphate + L-Methionyl-tRNA (R03659, EC 6.1.1.10). Catalysed by methionyl-tRNA synthetase: BalV_1491.
- L-Methionyl-tRNA + 10-Formyltetrahydrofolate <=> Tetrahydrofolate + N-Formylmethionyl-tRNA (R03940, EC 2.1.2.9). Catalysed by methionyl-tRNA formyltransferase: BalV_0611.
- L-Phenylalanine => L-Phenylalanyl-tRNA(Phe). ATP + L-Phenylalanine + tRNA(Phe) <=> AMP + Diphosphate + L-Phenylalanyl-tRNA(Phe) (R03660, EC 6.1.1.20). Catalysed by phenylalanyl-tRNA synthetase alpha chain: pheS (BalV_0693); phenylalanyl-tRNA synthetase beta chain: BalV_0694.
- L-Proline => L-Prolyl-tRNA(Pro). ATP + L-Proline + tRNA(Pro) <=> AMP + Diphosphate + L-Prolyl-tRNA(Pro) (R03661, EC 6.1.1.15). Catalysed by prolyl-tRNA synthetase: BalV_0510.
- L-Serine => L-Seryl-tRNA(Ser). ATP + L-Serine + tRNA(Ser) <=> AMP + Diphosphate + L-Seryl-tRNA(Ser) (R03662, EC 6.1.1.11). Catalysed by seryl-tRNA synthetase: BalV_0406.
- L-Threonine => L-Threonyl-tRNA(Thr). ATP + L-Threonine + tRNA(Thr) <=> AMP + Diphosphate + L-Threonyl-tRNA(Thr) (R03663, EC 6.1.1.3). Catalysed by threonyl-tRNA synthetase: thrS (BalV_0798).
- L-Tryptophan => L-Tryptophanyl-tRNA(Trp). ATP + L-Tryptophan + tRNA(Trp) <=> AMP + Diphosphate + L-Tryptophanyl-tRNA(Trp) (R03664, EC 6.1.1.2). Catalysed by tryptophanyl-tRNA synthetase: BalV_0071.
- L-Valine => L-Valyl-tRNA(Val). ATP + L-Valine + tRNA(Val) <=> AMP + Diphosphate + L-Valyl-tRNA(Val) (R03665, EC 6.1.1.9). Catalysed by valyl-tRNA synthetase: valS (BalV_1419).
- L-Aspartate => L-Aspartyl-tRNA(Asp). tRNA(Asp) + L-Aspartate + ATP <=> L-Aspartyl-tRNA(Asp) + Diphosphate + AMP (R05577, EC 6.1.1.12). Catalysed by aspartyl-tRNA synthetase: aspS (BalV_0643).
- L-Glutamate => L-Glutamyl-tRNA(Glu). tRNA(Glu) + L-Glutamate + ATP <=> L-Glutamyl-tRNA(Glu) + Diphosphate + AMP (R05578, EC 6.1.1.17). Catalysed by glutamyl-tRNA synthetase: gltX (BalV_0231).
- L-Serine => L-Seryl-tRNA(Sec). ATP + L-Serine + tRNA(Sec) <=> AMP + Diphosphate + L-Seryl-tRNA(Sec) (R08218, EC 6.1.1.11). Catalysed by seryl-tRNA synthetase: BalV_0406.

## Other genes on the map
- BalV_tRNA01: tRNA-Ala [K14218]
- BalV_tRNA27: tRNA-Ala [K14218]
- BalV_tRNA28: tRNA-Ala [K14218]
- BalV_tRNA51: tRNA-Ala [K14218]
- BalV_tRNA24: tRNA-Arg [K14219]
- BalV_tRNA41: tRNA-Arg [K14219]
- BalV_tRNA42: tRNA-Arg [K14219]
- BalV_tRNA46: tRNA-Arg [K14219]
- BalV_tRNA47: tRNA-Arg [K14219]
- BalV_tRNA29: tRNA-Asn [K14220]
- BalV_tRNA30: tRNA-Asn [K14220]
- BalV_tRNA20: tRNA-Asp [K14221]
- BalV_tRNA21: tRNA-Asp [K14221]
- BalV_tRNA35: tRNA-Cys [K14222]
- BalV_tRNA07: tRNA-Gln [K14223]
- BalV_tRNA26: tRNA-Gln [K14223]
- BalV_tRNA06: tRNA-Glu [K14224]
- BalV_tRNA19: tRNA-Glu [K14224]
- BalV_tRNA04: tRNA-Gly [K14225]
- BalV_tRNA11: tRNA-Gly [K14225]
- BalV_tRNA32: tRNA-Gly [K14225]
- BalV_tRNA36: tRNA-Gly [K14225]
- BalV_tRNA45: tRNA-Gly [K14225]
- BalV_tRNA25: tRNA-His [K14226]
- BalV_tRNA02: tRNA-Ile [K14227]
- BalV_tRNA03: tRNA-Leu [K14228]
- BalV_tRNA08: tRNA-Leu [K14228]
- BalV_tRNA37: tRNA-Leu [K14228]
- BalV_tRNA39: tRNA-Leu [K14228]
- BalV_tRNA40: tRNA-Leu [K14228]
- BalV_tRNA05: tRNA-Lys [K14229]
- BalV_tRNA49: tRNA-Lys [K14229]
- BalV_tRNA14: tRNA-Met [K14230]
- BalV_tRNA23: tRNA-Met [K14230]
- BalV_tRNA48: tRNA-Met [K14230]
- BalV_tRNA22: tRNA-Phe [K14231]
- BalV_tRNA18: tRNA-Pro [K14232]
- BalV_tRNA31: tRNA-Pro [K14232]
- BalV_tRNA38: tRNA-Pro [K14232]
- BalV_tRNA15: tRNA-Ser [K14233]
- BalV_tRNA16: tRNA-Ser [K14233]
- BalV_tRNA17: tRNA-Ser [K14233]
- BalV_tRNA50: tRNA-Ser [K14233]
- BalV_tRNA09: tRNA-Thr [K14234]
- BalV_tRNA13: tRNA-Thr [K14234]
- BalV_tRNA52: tRNA-Thr [K14234]
- BalV_tRNA10: tRNA-Trp [K14235]
- BalV_tRNA12: tRNA-Tyr [K14236]
- BalV_tRNA33: tRNA-Val [K14237]
- BalV_tRNA34: tRNA-Val [K14237]
- BalV_tRNA43: tRNA-Val [K14237]
- BalV_tRNA44: tRNA-Val [K14237]

This pathway is Aminoacyl-tRNA biosynthesis - Bifidobacterium animalis subsp. lactis V9.
KEGG pathway blv00970
Class: Genetic Information Processing > Translation
